Lysine metabolism in Streptococcus vestibularis F0396
Subsystem of AGORA 1.03 Streptococcus vestibularis F0396, a genome-scale metabolic model of Streptococcus vestibularis F0396. It holds 8 reactions and 4 genes.

reaction | equation | compartment | EC | gene rule | PMID
Lysine biosynthesis AAA pathway 2/AcetylCoA to Lysine | N2-Acetyl-L-aminoadipyl-delta-phosphate + NADPH -> N2-Acetyl-L-aminoadipate semialdehyde + NADP+ + phosphate | cytosol | - | g.3655.peg.159 | -
N-acetyl-L,L-diaminopimelate deacetylase irreversible | H2O + N6-Acetyl-LL-2,6-diaminoheptanedioate -> LL-2,6-Diaminoheptanedioate + acetate | cytosol | - | g.3655.peg.230 | -
diaminopimelate epimerase | LL-2,6-Diaminoheptanedioate <-> meso-2,6-Diaminoheptanedioate | cytosol | 5.1.1.7 | - | -
diaminopimelate decarboxylase | meso-2,6-Diaminoheptanedioate + H+ -> CO2 + L-lysinium(1+) | cytosol | 4.1.1.20 | g.3655.peg.1498 | -
Dihydrodipicolinate reductase (NADPH), reversible | 2,3-Dihydrodipicolinate + H+ + NADPH <-> NADP+ + 2,3,4,5-Tetrahydrodipicolinate | cytosol | - | - | -
L,L-diaminopimelate aminotransferase (irreversible) | L-glutamate(1-) + H2O + H+ + 2,3,4,5-Tetrahydrodipicolinate -> LL-2,6-Diaminoheptanedioate + 2-Oxoglutarate | cytosol | - | - | -
Acetyl-L,L-diaminopimelate aminotransferase | 2-Oxoglutarate + N6-Acetyl-LL-2,6-diaminoheptanedioate <-> N Acetyl L 2 amino 6 oxopimelate + L-glutamate(1-) | cytosol | - | g.3655.peg.636 | -
L-2-Amino-6-oxopimelate conversion to 2,3,4,5-Tetrahydrodipicolinate (spontaneous) | L-2-Amino-6-oxopimelate -> H2O + H+ + 2,3,4,5-Tetrahydrodipicolinate | cytosol | - | unknown gene | -

Genes: g.3655.peg.159, g.3655.peg.636, g.3655.peg.230, g.3655.peg.1498